Pathway: Ribosome biogenesis in eukaryotes - Rhodococcus sp. DN22
KEGG pathway rhoo03008
Organism: Rhodococcus sp. DN22 (Prokaryotes > Bacteria > Actinomycetota > Rhodococcus)
Projected from a reference pathway through KEGG orthologs, so not all of it need apply to this organism.
Only part of this genome's gene assignments is listed here.
Class: Genetic Information Processing > Translation

Genes
* rnc (RA302_11810): ribonuclease III [K03685; EC 3.1.26.3]
* orn (RA302_18640): oligoribonuclease [K13288; EC 3.1.-.-]
